# Pyrimidine metabolism - Brucella suis bv. 1
KEGG pathway bsf00240
Organism: Brucella suis bv. 1 (Prokaryotes > Bacteria > Alphaproteobacteria > Brucella)
The steps and any description are KEGG's general ones. This genome's genes are matched to them by orthology.
Class: Metabolism > Nucleotide metabolism

## Pyrimidine degradation, uracil => beta-alanine, thymine => 3-aminoisobutanoate (module M00046, complete in this genome)
(1) Uracil <=> 5,6-Dihydrouracil. 5,6-Dihydrouracil + NAD+ <=> Uracil + NADH + H+ (R00977, EC 1.3.1.1). Catalysed by dihydropyrimidine dehydrogenase (NAD+) subunit PreT: BSS2_I0279; dihydropyrimidine dehydrogenase (NAD+) subunit PreA: BSS2_I0278.
(2) 5,6-Dihydrouracil <=> 3-Ureidopropionate. 5,6-Dihydrouracil + H2O <=> 3-Ureidopropionate (R02269, EC 3.5.2.2). Catalysed by dihydropyrimidinase: dhT (BSS2_I0274).
(3) 3-Ureidopropionate => beta-Alanine. 3-Ureidopropionate + H2O <=> beta-Alanine + CO2 + Ammonia (R00905, EC 3.5.1.6). Catalysed by beta-ureidopropionase / N-carbamoyl-L-amino-acid hydrolase: BSS2_I0275.
(4) New starting compound: Thymine <=> (R)-5,6-Dihydrothymine. (R)-5,6-Dihydrothymine + NAD+ <=> Thymine + NADH + H+ (R11026, EC 1.3.1.1). Catalysed by dihydropyrimidine dehydrogenase (NAD+) subunit PreT: BSS2_I0279; dihydropyrimidine dehydrogenase (NAD+) subunit PreA: BSS2_I0278.
(5) (R)-5,6-Dihydrothymine <=> (R)-3-Ureidoisobutyrate. (R)-5,6-Dihydrothymine + H2O <=> (R)-3-Ureidoisobutyrate (R03055, EC 3.5.2.2). Catalysed by dihydropyrimidinase: dhT.
(6) (R)-3-Ureidoisobutyrate => (R)-3-Amino-2-methylpropanoate. (R)-3-Ureidoisobutyrate + H2O <=> (R)-3-Amino-2-methylpropanoate + CO2 + Ammonia (R04666, EC 3.5.1.6). Catalysed by beta-ureidopropionase / N-carbamoyl-L-amino-acid hydrolase: BSS2_I0275.

## Pyrimidine deoxyribonucleotide biosynthesis, UDP => dTTP (module M00938, complete in this genome)
(1) UDP => dUDP. dUDP + Thioredoxin disulfide + H2O <=> Thioredoxin + UDP (R02018, EC 1.17.4.1). Catalysed by ribonucleoside-diphosphate reductase alpha chain: BSS2_I1015, nrdE (BSS2_II0301); ribonucleoside-diphosphate reductase beta chain: nrdF (BSS2_II0302).
(2) dUDP <=> dUTP. ATP + dUDP <=> ADP + dUTP (R02331, EC 2.7.4.6). Catalysed by nucleoside-diphosphate kinase: ndk (BSS2_I0676).
(3) dUTP => dUMP. dUTP + H2O <=> dUMP + Diphosphate (R02100, EC 3.6.1.23). Catalysed by dUTP diphosphatase: dut (BSS2_I1621).
(4) dUMP => dTMP. dUMP + 5,10-Methylenetetrahydrofolate <=> Dihydrofolate + dTMP (R02101, EC 2.1.1.45). Catalysed by thymidylate synthase: thyA (BSS2_I1359).
(5) dTMP => dTDP. ATP + dTMP <=> ADP + dTDP (R02094, EC 2.7.4.9). Catalysed by dTMP kinase: tmk (BSS2_I0966).
(6) dTDP <=> dTTP. ATP + dTDP <=> ADP + dTTP (R02093, EC 2.7.4.6). Catalysed by nucleoside-diphosphate kinase: ndk.

## Pyrimidine ribonucleotide biosynthesis, UMP => UDP/UTP,CDP/CTP (module M00052, complete in this genome)
(1) UMP <=> UDP. ATP + UMP <=> ADP + UDP (R00158, EC 2.7.4.22). Catalysed by uridylate kinase: pyrH (BSS2_I1129).
(2) UDP <=> UTP. ATP + UDP <=> ADP + UTP (R00156, EC 2.7.4.6). Catalysed by nucleoside-diphosphate kinase: ndk.
(3) UTP => CTP. ATP + UTP + Ammonia <=> ADP + Orthophosphate + CTP (R00571, EC 6.3.4.2). Catalysed by CTP synthase: pyrG (BSS2_I1103). Alternatively: ATP + UTP + L-Glutamine + H2O <=> ADP + Orthophosphate + CTP + L-Glutamate (R00573, EC 6.3.4.2). Catalysed by CTP synthase: pyrG.
(4) CTP <=> CDP. ATP + CDP <=> ADP + CTP (R00570, EC 2.7.4.6). Catalysed by nucleoside-diphosphate kinase: ndk.

## Deoxyribonucleotide biosynthesis, ADP/GDP/CDP/UDP => dATP/dGTP/dCTP/dUTP (module M00053, complete in this genome)
(1) ADP => dADP. dADP + Thioredoxin disulfide + H2O <=> Thioredoxin + ADP (R02017, EC 1.17.4.1). Catalysed by ribonucleoside-diphosphate reductase alpha chain: BSS2_I1015, nrdE; ribonucleoside-diphosphate reductase beta chain: nrdF.
(2) dADP => dATP. ATP + dADP <=> ADP + dATP (R01137, EC 2.7.4.6). Catalysed by nucleoside-diphosphate kinase: ndk.
(3) New starting compound: GDP => dGDP. dGDP + Thioredoxin disulfide + H2O <=> GDP + Thioredoxin (R02019, EC 1.17.4.1). Catalysed by ribonucleoside-diphosphate reductase alpha chain: BSS2_I1015, nrdE; ribonucleoside-diphosphate reductase beta chain: nrdF.
(4) dGDP => dGTP. ATP + dGDP <=> ADP + dGTP (R01857, EC 2.7.4.6). Catalysed by nucleoside-diphosphate kinase: ndk.
(5) New starting compound: CDP => dCDP. dCDP + Thioredoxin disulfide + H2O <=> Thioredoxin + CDP (R02024, EC 1.17.4.1). Catalysed by ribonucleoside-diphosphate reductase alpha chain: BSS2_I1015, nrdE; ribonucleoside-diphosphate reductase beta chain: nrdF.
(6) dCDP <=> dCTP. ATP + dCDP <=> ADP + dCTP (R02326, EC 2.7.4.6). Catalysed by nucleoside-diphosphate kinase: ndk.
(7) New starting compound: UDP => dUDP. Reaction R02018 (BSS2_I1015, nrdE, nrdF), as in step 1 of module M00938.
(8) dUDP <=> dUTP. Reaction R02331 (ndk), as in step 2 of module M00938.

## De novo pyrimidine biosynthesis, glutamine (+ PRPP) => UMP (module M00051, partly present)
(1) L-Glutamine => Carbamoyl phosphate. 2 ATP + L-Glutamine + HCO3- + H2O <=> 2 ADP + Orthophosphate + L-Glutamate + Carbamoyl phosphate (R00575, EC 6.3.5.5). Catalysed by carbamoyl-phosphate synthase large subunit: carB (BSS2_I1446); carbamoyl-phosphate synthase small subunit: carA (BSS2_I1441).
(2) Carbamoyl phosphate => N-Carbamoyl-L-aspartate. Carbamoyl phosphate + L-Aspartate <=> Orthophosphate + N-Carbamoyl-L-aspartate (R01397, EC 2.1.3.2). Catalysed by aspartate carbamoyltransferase catalytic subunit: pyrB (BSS2_II0571).
(3) N-Carbamoyl-L-aspartate <=> (S)-Dihydroorotate. (S)-Dihydroorotate + H2O <=> N-Carbamoyl-L-aspartate (R01993, EC 3.5.2.3). Catalysed by dihydroorotase: pyrC-1 (BSS2_I0650), pyrC-2 (BSS2_II0572).
(4) (S)-Dihydroorotate <=> Orotate. (S)-Dihydroorotate + Quinone <=> Orotate + Hydroquinone (R01868, EC 1.3.5.2). Catalysed by dihydroorotate dehydrogenase: pyrD (BSS2_I0307).
(5) Orotate + 5-Phospho-alpha-D-ribose 1-diphosphate <=> Orotidine 5'-phosphate. Orotidine 5'-phosphate + Diphosphate <=> Orotate + 5-Phospho-alpha-D-ribose 1-diphosphate (R01870, EC 2.4.2.10). Catalysed by orotate phosphoribosyltransferase: pyrE (BSS2_I0635).
(6) Orotidine 5'-phosphate => UMP. Orotidine 5'-phosphate <=> UMP + CO2 (R00965, EC 4.1.1.23). Catalysed by orotidine-5'-phosphate decarboxylase: pyrF (BSS2_I2062).

## Further reactions
  Uracil => UMP. UMP + Diphosphate <=> Uracil + 5-Phospho-alpha-D-ribose 1-diphosphate (R00966, EC 2.4.2.9). Catalysed by uracil phosphoribosyltransferase: upp (BSS2_II1015).
  UMP => Uridine. UMP + H2O <=> Uridine + Orthophosphate (R00963, EC 3.1.3.5). Catalysed by 5'/3'-nucleotidase: surE (BSS2_I0867).
  dUMP => dUDP. ATP + dUMP <=> ADP + dUDP (R02098, EC 2.7.4.9). Catalysed by dTMP kinase: tmk.
  dUMP => Deoxyuridine. dUMP + H2O <=> Deoxyuridine + Orthophosphate (R02102, EC 3.1.3.5, 3.1.3.89). Catalysed by 5'/3'-nucleotidase: surE; 5'-nucleotidase: BSS2_I0648.
  dTMP => Thymidine. dTMP + H2O <=> Thymidine + Orthophosphate (R01569, EC 3.1.3.5, 3.1.3.89). Catalysed by 5'/3'-nucleotidase: surE; 5'-nucleotidase: BSS2_I0648.
  dTTP => dTMP. dTTP + H2O <=> dTMP + Diphosphate (R11323, EC 3.6.1.9, 3.6.1.-). Catalysed by nucleoside triphosphate diphosphatase: mazG (BSS2_I1039); nucleoside triphosphate pyrophosphatase: maf (BSS2_I0241), maf (BSS2_I2002).
  UTP => UMP. UTP + H2O <=> UMP + Diphosphate (R00662, EC 3.6.1.9, 3.6.1.-). Catalysed by nucleoside triphosphate diphosphatase: mazG; nucleoside triphosphate pyrophosphatase: maf.
  CTP => CMP. CTP + H2O <=> CMP + Diphosphate (R00515, EC 3.6.1.9, 3.6.1.-). Catalysed by nucleoside triphosphate diphosphatase: mazG; nucleoside triphosphate pyrophosphatase: maf.
  CMP => Cytidine. CMP + H2O <=> Cytidine + Orthophosphate (R00511, EC 3.1.3.5). Catalysed by 5'/3'-nucleotidase: surE.
  CMP <=> CDP. ATP + CMP <=> ADP + CDP (R00512, EC 2.7.4.25). Catalysed by CMP/dCMP kinase: cmk (BSS2_I0025).
  dCMP => Deoxycytidine. dCMP + H2O <=> Deoxycytidine + Orthophosphate (R01664, EC 3.1.3.5, 3.1.3.89). Catalysed by 5'/3'-nucleotidase: surE; 5'-nucleotidase: BSS2_I0648.
  dCMP <=> dCDP. ATP + dCMP <=> ADP + dCDP (R01665, EC 2.7.4.25). Catalysed by CMP/dCMP kinase: cmk.
  2'-Deoxy-5-hydroxymethylcytidine-5'-diphosphate => 2'-Deoxy-5-hydroxymethylcytidine-5'-triphosphate. 2'-Deoxy-5-hydroxymethylcytidine-5'-diphosphate + ATP <=> 2'-Deoxy-5-hydroxymethylcytidine-5'-triphosphate + ADP (R00139, EC 2.7.4.6). Catalysed by nucleoside-diphosphate kinase: ndk.
  dCTP => dUTP. dCTP + H2O <=> dUTP + Ammonia (R02325, EC 3.5.4.13). Catalysed by dCTP deaminase: BSS2_I0302.
  2',3'-Cyclic UMP => 3'-UMP. 2',3'-Cyclic UMP + H2O <=> 3'-UMP (R03538, EC 3.1.4.16). Catalysed by 2',3'-cyclic-nucleotide 2'-phosphodiesterase: BSS2_I1667.
  3'-UMP => Uridine. 3'-UMP + H2O <=> Uridine + Orthophosphate (R01877, EC 3.1.3.6). Catalysed by 5'/3'-nucleotidase: surE.
  2',3'-Cyclic CMP => 3'-CMP. 2',3'-Cyclic CMP + H2O <=> 3'-CMP (R03929, EC 3.1.4.16). Catalysed by 2',3'-cyclic-nucleotide 2'-phosphodiesterase: BSS2_I1667.
  3'-CMP => Cytidine. 3'-CMP + H2O <=> Cytidine + Orthophosphate (R02370, EC 3.1.3.6). Catalysed by 5'/3'-nucleotidase: surE.

## Modules complete in this genome
  Pyrimidine degradation, uracil => beta-alanine, thymine => 3-aminoisobutanoate (M00046)
  Pyrimidine ribonucleotide biosynthesis, UMP => UDP/UTP,CDP/CTP (M00052)
  Deoxyribonucleotide biosynthesis, ADP/GDP/CDP/UDP => dATP/dGTP/dCTP/dUTP (M00053)
  Pyrimidine deoxyribonucleotide biosynthesis, UDP => dTTP (M00938)
